A KEGG organism pathway
Organism: Paenibacillus sp. FSL R5-0345 (Prokaryotes > Bacteria > Bacilli > Paenibacillus)
Genes are placed on KEGG's reference pathway by orthology. The organism may not use every step.

[Reaction sequence 1]
1. Acetyl-CoA + Oxaloacetate <=> Citrate. Citrate + CoA <=> Acetyl-CoA + H2O + Oxaloacetate (R00351, EC 2.3.3.1, 2.3.3.5). Catalysed by citrate synthase: R50345_09630.
2. Citrate <=> Isocitrate. Citrate <=> cis-Aconitate + H2O (R01325, EC 4.2.1.3). Catalysed by aconitate hydratase: R50345_02955. Then: Isocitrate <=> cis-Aconitate + H2O (R01900, EC 4.2.1.3). Catalysed by aconitate hydratase: R50345_02955. Alternatively: Citrate <=> Isocitrate (R01324, EC 4.2.1.3). Catalysed by aconitate hydratase: R50345_02955.
3. Isocitrate => 2-Oxoglutarate. Isocitrate + NADP+ <=> Oxalosuccinate + NADPH + H+ (R01899, EC 1.1.1.42). Catalysed by isocitrate dehydrogenase: R50345_09635. Then: Oxalosuccinate <=> 2-Oxoglutarate + CO2 (R00268, EC 1.1.1.42). Catalysed by isocitrate dehydrogenase: R50345_09635. Alternatively: Isocitrate + NADP+ <=> 2-Oxoglutarate + CO2 + NADPH + H+ (R00267, EC 1.1.1.42). Catalysed by isocitrate dehydrogenase: R50345_09635.
4. 2-Oxoglutarate + Enzyme N6-(lipoyl)lysine => [Dihydrolipoyllysine-residue succinyltransferase] S-succinyldihydrolipoyllysine. 2-Oxoglutarate + Thiamin diphosphate <=> 3-Carboxy-1-hydroxypropyl-ThPP + CO2 (R00621, EC 1.2.4.2). Catalysed by 2-oxoglutarate dehydrogenase E1 component: R50345_01785. Then: 3-Carboxy-1-hydroxypropyl-ThPP + Enzyme N6-(lipoyl)lysine <=> [Dihydrolipoyllysine-residue succinyltransferase] S-succinyldihydrolipoyllysine + Thiamin diphosphate (R03316, EC 1.2.4.2). Catalysed by 2-oxoglutarate dehydrogenase E1 component: R50345_01785. Alternatively: 2-Oxoglutarate + Enzyme N6-(lipoyl)lysine <=> [Dihydrolipoyllysine-residue succinyltransferase] S-succinyldihydrolipoyllysine + CO2 (R01700, EC 1.2.4.2). Catalysed by 2-oxoglutarate dehydrogenase E1 component: R50345_01785.
5. [Dihydrolipoyllysine-residue succinyltransferase] S-succinyldihydrolipoyllysine <=> Succinyl-CoA + Enzyme N6-(dihydrolipoyl)lysine. Succinyl-CoA + Enzyme N6-(dihydrolipoyl)lysine <=> CoA + [Dihydrolipoyllysine-residue succinyltransferase] S-succinyldihydrolipoyllysine (R02570, EC 2.3.1.61). Catalysed by 2-oxoglutarate dehydrogenase E2 component (dihydrolipoamide succinyltransferase): R50345_01780.
6. Enzyme N6-(dihydrolipoyl)lysine <=> Enzyme N6-(lipoyl)lysine. Enzyme N6-(dihydrolipoyl)lysine + NAD+ <=> Enzyme N6-(lipoyl)lysine + NADH + H+ (R07618, EC 1.8.1.4). Catalysed by dihydrolipoyl dehydrogenase: R50345_16920, R50345_21385, R50345_03610.
7. Succinyl-CoA <=> Succinate. ATP + Succinate + CoA <=> ADP + Orthophosphate + Succinyl-CoA (R00405, EC 6.2.1.5). Catalysed by succinyl-CoA synthetase alpha subunit: R50345_18900; succinyl-CoA synthetase beta subunit: sucC (R50345_18905).
8. Succinate <=> Fumarate. Quinone + Succinate <=> Hydroquinone + Fumarate (R02164, EC 1.3.5.1). Catalysed by succinate dehydrogenase flavoprotein subunit: sdhA (R50345_25575); succinate dehydrogenase iron-sulfur subunit: sdhB (R50345_25570); succinate dehydrogenase cytochrome b subunit: R50345_25580.
9. Fumarate <=> (S)-Malate. (S)-Malate <=> Fumarate + H2O (R01082, EC 4.2.1.2). Catalysed by fumarate hydratase, class I: R50345_09670.
10. (S)-Malate => Oxaloacetate. (S)-Malate + NAD+ <=> Oxaloacetate + NADH + H+ (R00342, EC 1.1.1.37). Catalysed by malate dehydrogenase: R50345_09640. Alternatively: (S)-Malate + Quinone <=> Oxaloacetate + Hydroquinone (R00361, EC 1.1.5.4). Catalysed by malate dehydrogenase (quinone): R50345_14280.

[Reaction sequence 2]
1. Pyruvate + Thiamin diphosphate => 2-(alpha-Hydroxyethyl)thiamine diphosphate. Pyruvate + Thiamin diphosphate <=> 2-(alpha-Hydroxyethyl)thiamine diphosphate + CO2 (R00014, EC 1.2.4.1). Catalysed by pyruvate dehydrogenase E1 component subunit alpha: R50345_16935; pyruvate dehydrogenase E1 component subunit beta: R50345_16930.
2. 2-(alpha-Hydroxyethyl)thiamine diphosphate + Enzyme N6-(lipoyl)lysine <=> [Dihydrolipoyllysine-residue acetyltransferase] S-acetyldihydrolipoyllysine + Thiamin diphosphate (R03270, EC 1.2.4.1). Catalysed by pyruvate dehydrogenase E1 component subunit alpha: R50345_16935; pyruvate dehydrogenase E1 component subunit beta: R50345_16930.
3. [Dihydrolipoyllysine-residue acetyltransferase] S-acetyldihydrolipoyllysine <=> Acetyl-CoA + Enzyme N6-(dihydrolipoyl)lysine. Acetyl-CoA + Enzyme N6-(dihydrolipoyl)lysine <=> CoA + [Dihydrolipoyllysine-residue acetyltransferase] S-acetyldihydrolipoyllysine (R02569, EC 2.3.1.12). Catalysed by pyruvate dehydrogenase E2 component (dihydrolipoyllysine-residue acetyltransferase): R50345_16925.
Alternative to steps 1-3: Pyruvate => Acetyl-CoA. Pyruvate + CoA + NAD+ <=> Acetyl-CoA + CO2 + NADH + H+ (R00209, EC 1.2.1.104). Catalysed by pyruvate dehydrogenase E1 component subunit alpha: R50345_16935; pyruvate dehydrogenase E1 component subunit beta: R50345_16930; dihydrolipoyl dehydrogenase: R50345_16920, R50345_21385, R50345_03610; pyruvate dehydrogenase E2 component (dihydrolipoyllysine-residue acetyltransferase): R50345_16925. Alternatively: 2 Reduced ferredoxin + Acetyl-CoA + CO2 + 2 H+ <=> 2 Oxidized ferredoxin + Pyruvate + CoA (R01196, EC 1.2.7.1). Catalysed by pyruvate ferredoxin oxidoreductase alpha subunit: R50345_17345; pyruvate ferredoxin oxidoreductase gamma subunit: R50345_17350.
4. Enzyme N6-(dihydrolipoyl)lysine <=> Enzyme N6-(lipoyl)lysine. Reaction R07618 (R50345_16920, R50345_21385, R50345_03610), as in step 6 of reaction sequence 1.

[Compounds on the reference map, across all species]
Pyruvate; Acetyl-CoA; 2-Oxoglutarate; Oxaloacetate; Succinate; Thiamin diphosphate; Phosphoenolpyruvate; Succinyl-CoA; Fumarate; (S)-Malate; Citrate; Isocitrate; cis-Aconitate; 2-(alpha-Hydroxyethyl)thiamine diphosphate; Oxalosuccinate; 3-Carboxy-1-hydroxypropyl-ThPP; Enzyme N6-(lipoyl)lysine; Enzyme N6-(dihydrolipoyl)lysine; [Dihydrolipoyllysine-residue succinyltransferase] S-succinyldihydrolipoyllysine; [Dihydrolipoyllysine-residue acetyltransferase] S-acetyldihydrolipoyllysine

This pathway is Citrate cycle (TCA cycle) - Paenibacillus sp. FSL R5-0345.
KEGG pathway paef00020
Class: Metabolism > Carbohydrate metabolism

The citrate cycle (TCA cycle, Krebs cycle) is an important aerobic pathway for the final steps of the oxidation of carbohydrates and fatty acids. The cycle starts with acetyl-CoA, the activated form of acetate, derived from glycolysis and pyruvate oxidation for carbohydrates and from beta oxidation of fatty acids. The two-carbon acetyl group in acetyl-CoA is transferred to the four-carbon compound of oxaloacetate to form the six-carbon compound of citrate. In a series of reactions two carbons in citrate are oxidized to CO2 and the reaction pathway supplies NADH for use in the oxidative phosphorylation and other metabolic processes. The pathway also supplies important precursor metabolites including 2-oxoglutarate. At the end of the cycle the remaining four-carbon part is transformed back to oxaloacetate. According to the genome sequence data, many organisms seem to lack genes for the full cycle, but contain genes for specific segments.

[Modules complete in this genome]
Citrate cycle, first carbon oxidation, oxaloacetate => 2-oxoglutarate (M00010)
Citrate cycle, second carbon oxidation, 2-oxoglutarate => oxaloacetate (M00011)
Citrate cycle (TCA cycle, Krebs cycle) (M00009)
Pyruvate oxidation, pyruvate => acetyl-CoA (M00307)

[Related pathways]
Glycolysis / Gluconeogenesis; Ascorbate and aldarate metabolism; Fatty acid biosynthesis; Fatty acid degradation; Oxidative phosphorylation; Arginine biosynthesis; Alanine, aspartate and glutamate metabolism; Valine, leucine and isoleucine degradation; Tyrosine metabolism; D-Amino acid metabolism; Glyoxylate and dicarboxylate metabolism
